Valine, leucine and isoleucine biosynthesis in Corynebacterium argentoratense DSM 44202
Subsystem of 1348662.3 (emmamglass/ProbioticsAndWomensHealth), a genome-scale metabolic model of Corynebacterium argentoratense DSM 44202. It holds 17 reactions and 10 genes.
The model file names no subsystems; reactions are grouped by the subsystem or pathway that their identifiers have in BiGG, VMH, KEGG or MetaCyc, so a group may be only a fragment of its pathway.
The model names genes by KEGG entries, such as caz:CARG_04155. These are probably homologs, not this organism's own genes.

- D-Citramalate <=> H2O + Citraconate in the cytosol. (R)-2-Methylmalate Hydro-Lyase (EC 4.2.1.35), encoded by caz:CARG_04155 or caz:CARG_04160.
- Citraconate + H2O <=> D-erythro-3-Methylmalate in the cytosol. 2-methylmaleate hydratase, encoded by caz:CARG_04155 or caz:CARG_04160.
- NAD + D-erythro-3-Methylmalate => NADH + CO2 + 2-Oxobutyrate in the cytosol. (2R,3S)-3-methylmalate:NAD+ oxidoreductase (EC 1.1.1.85), encoded by caz:CARG_04085.
- Pyruvate + H+ + 2-Oxobutyrate <=> CO2 + 2-Aceto-2-hydroxybutanoate in the cytosol. Acetolactate Synthase (EC 2.2.1.6), encoded by caz:CARG_04025 or caz:CARG_04030.
- 2-Aceto-2-hydroxybutanoate <=> (R)-3-Hydroxy-3-methyl-2-oxopentanoate in the cytosol. (S)-2-Aceto-2-hydroxybutanoate:NADP+ oxidoreductase (isomerizing) (EC 1.1.1.86, 5.4.99.3), encoded by caz:CARG_04035.
- NADP + 2,3-Dihydroxy-3-methylvalerate <=> NADPH + H+ + (R)-3-Hydroxy-3-methyl-2-oxopentanoate in the cytosol. (R)-2,3-Dihydroxy-3-methylpentanoate:NADP+ oxidoreductase (EC 1.1.1.86), encoded by caz:CARG_04035.
- 3-Isopropylmalate <=> H2O + 2-Isopropylmaleate in the cytosol. Isopropylmalate Isomerase (EC 4.2.1.33), encoded by caz:CARG_04155 or caz:CARG_04160.
- 2-Isopropylmalate <=> 2-Isopropylmaleate + H2O in the cytosol. Isopropylmalate Isomerase (EC 4.2.1.33), encoded by caz:CARG_04155 or caz:CARG_04160.
- 2,3-Dihydroxy-3-methylvalerate => H2O + 3MOP in the cytosol. Dihydroxy-Acid Dehydratase (EC 4.2.1.9), encoded by caz:CARG_04005.
- NADP + 2,3-Dihydroxy-isovalerate <=> NADPH + H+ + 2-Oxo-3-hydroxyisovalerate in the cytosol. (R)-2,3-Dihydroxy-3-methylbutanoate:NADP+ oxidoreductase (EC 1.1.1.86), encoded by caz:CARG_04035.
- (2S)-2-hydroxy-2-methyl-3-oxobutanoate <=> 2-Oxo-3-hydroxyisovalerate in the cytosol. (S)-2-Acetolactate methylmutase (EC 1.1.1.86, 5.4.99.3), encoded by caz:CARG_04035.
- 2 Pyruvate + H+ => CO2 + (2S)-2-hydroxy-2-methyl-3-oxobutanoate in the cytosol. (S)-2-acetolactate pyruvate-lyase (carboxylating) (EC 2.2.1.6, 4.1.3.18), encoded by caz:CARG_04025 or caz:CARG_04030.
- (2S)-2-hydroxy-2-methyl-3-oxobutanoate + NADPH + H+ <=> NADP + (2R)-2,3-dihydroxy-3-methylbutanoate in the cytosol. (R)-2,3-Dihydroxy-3-methylbutanoate:NADP+ oxidoreductase (isomerizing) (EC 1.1.1.86), encoded by caz:CARG_04035.
- (2R)-2,3-dihydroxy-3-methylbutanoate => H2O + 3-Methyl-2-oxobutanoate in the cytosol. (R)-2,3-Dihydroxy-3-methylbutanoate hydro-lyase (EC 4.2.1.9), encoded by caz:CARG_04005.
- H2O + Acetyl-CoA + 3-Methyl-2-oxobutanoate => CoA + H+ + 2-Isopropylmalate in the cytosol. 2-Isopropylmalate Synthase (EC 2.3.3.13, 4.1.3.12), encoded by caz:CARG_00495 or req:REQ_41410.
- Pyruvate + L-Valine <=> L-Alanine + 3-Methyl-2-oxobutanoate in the cytosol. Valine--Pyruvate Aminotransferase (EC 2.6.1.66), encoded by caz:CARG_09025.
- NAD + 3-Isopropylmalate <=> 2-isopropyl-3-oxosuccinate + NADH + H+ in the cytosol. (2R,3S)-3-isopropylmalate:NAD+ oxidoreductase (EC 1.1.1.85), encoded by caz:CARG_04085.

Genes: caz:CARG_04155, caz:CARG_04160, caz:CARG_04005, caz:CARG_04035, caz:CARG_00495, req:REQ_41410, caz:CARG_04025, caz:CARG_04030, caz:CARG_09025, caz:CARG_04085